A KEGG organism pathway
Organism: Burkholderia cepacia ATCC 25416 (Prokaryotes > Bacteria > Betaproteobacteria > Burkholderia)
Projected from a reference pathway through KEGG orthologs, so not all of it need apply to this organism.

Reaction sequence 1
1) Anthranilate => Catechol. Anthranilate + Oxygen + NADH + H+ <=> Catechol + Ammonia + CO2 + NAD+ (R00823, EC 1.14.12.1). Catalysed by anthranilate 1,2-dioxygenase large subunit: APZ15_20380; anthranilate 1,2-dioxygenase small subunit: APZ15_20375; anthranilate 1,2-dioxygenase ferredoxin component: APZ15_20370; anthranilate 1,2-dioxygenase ferredoxin reductase component: APZ15_20365. Alternatively: Anthranilate + Oxygen + NADPH + H+ <=> Catechol + Ammonia + CO2 + NADP+ (R00825, EC 1.14.12.1). Catalysed by anthranilate 1,2-dioxygenase large subunit: APZ15_20380; anthranilate 1,2-dioxygenase small subunit: APZ15_20375; anthranilate 1,2-dioxygenase ferredoxin component: APZ15_20370; anthranilate 1,2-dioxygenase ferredoxin reductase component: APZ15_20365.

Further reactions
* Anthranilate => Anthraniloyl-CoA. ATP + Anthranilate + CoA <=> AMP + Diphosphate + Anthraniloyl-CoA (R00982, EC 6.2.1.32). Catalysed by 2-aminobenzoate-CoA ligase: APZ15_37345.
* Benzoyl phosphate => Benzoate. Benzoyl phosphate + H2O <=> Benzoate + Orthophosphate (R01421, EC 3.6.1.7). Catalysed by acylphosphatase: APZ15_24190.
* 4-Hydroxy-3-methoxy-benzaldehyde => Vanillate. 4-Hydroxy-3-methoxy-benzaldehyde + NAD+ + H2O <=> Vanillate + NADH + H+ (R05699, EC 1.2.1.67). Catalysed by vanillin dehydrogenase: APZ15_24555.
* Vanillate => 3,4-Dihydroxybenzoate. Vanillate + Oxygen + NADH + H+ <=> 3,4-Dihydroxybenzoate + NAD+ + H2O + Formaldehyde (R05274, EC 1.14.13.82). Catalysed by vanillate monooxygenase: APZ15_22685; vanillate monooxygenase ferredoxin subunit: APZ15_22690.
* 4-Hydroxybenzaldehyde => 4-Hydroxybenzoate. 4-Hydroxybenzaldehyde + NAD+ + H2O <=> 4-Hydroxybenzoate + NADH + H+ (R01293, EC 1.2.1.28). Catalysed by benzaldehyde dehydrogenase (NAD): APZ15_29780, APZ15_36380.
* (S)-4-Hydroxymandelate => 4-Hydroxyphenylglyoxylate. (S)-4-Hydroxymandelate + Acceptor <=> 4-Hydroxyphenylglyoxylate + Reduced acceptor (R04160, EC 1.1.99.31). Catalysed by (S)-mandelate dehydrogenase: APZ15_29795.
* 4-Hydroxyphenylglyoxylate => 4-Hydroxybenzaldehyde. 4-Hydroxyphenylglyoxylate <=> 4-Hydroxybenzaldehyde + CO2 (R02672, EC 4.1.1.7). Catalysed by benzoylformate decarboxylase: APZ15_29775.
* Links Ferulate and Feruloyl-CoA. Ferulate + CoA + ATP <=> Feruloyl-CoA + Products of ATP breakdown (R05744, EC 6.2.1.34). Catalysed by trans-feruloyl-CoA synthase: APZ15_24550.
* (S)-Mandelate => alpha-Oxo-benzeneacetic acid. (S)-Mandelate + FMN <=> alpha-Oxo-benzeneacetic acid + Reduced FMN (R07664, EC 1.1.99.31). Catalysed by (S)-mandelate dehydrogenase: APZ15_29795.
* alpha-Oxo-benzeneacetic acid => Benzaldehyde. alpha-Oxo-benzeneacetic acid <=> Benzaldehyde + CO2 (R01764, EC 4.1.1.7). Catalysed by benzoylformate decarboxylase: APZ15_29775.
* Benzaldehyde => Benzoate. Benzaldehyde + NAD+ + H2O <=> Benzoate + NADH + H+ (R01419, EC 1.2.1.28). Catalysed by benzaldehyde dehydrogenase (NAD): APZ15_29780, APZ15_36380.
* Phenol => 4-Hydroxybenzoate. 4-Hydroxybenzoate <=> Phenol + CO2 (R01238, EC 4.1.1.61). Catalysed by flavin prenyltransferase: APZ15_06095.
* Nitrobenzene => Catechol. Nitrobenzene + Oxygen + NADH + H+ <=> Catechol + Nitrite + NAD+ (R07706, EC 1.14.12.23). Catalysed by naphthalene 1,2-dioxygenase ferredoxin component: APZ15_32860.
* Crotonoyl-CoA => (S)-3-Hydroxybutanoyl-CoA. (S)-3-Hydroxybutanoyl-CoA <=> Crotonoyl-CoA + H2O (R03026, EC 4.2.1.17). Catalysed by enoyl-CoA hydratase: APZ15_06275.
* Thiobenzamide => Thiobenzamide S-oxide. Thiobenzamide + Oxygen + NADPH + H+ <=> Thiobenzamide S-oxide + NADP+ + H2O (R07836, EC 1.14.13.-). Catalysed by monooxygenase: APZ15_20970.
* Thiobenzamide S-oxide => Thiobenzamide S,S-dioxide. Thiobenzamide S-oxide + NADPH + H+ + Oxygen <=> Thiobenzamide S,S-dioxide + NADP+ + H2O (R07837, EC 1.14.13.-). Catalysed by monooxygenase: APZ15_20970.
* Benzonitrile => Benzoate. Benzonitrile + 2 H2O <=> Benzoate + Ammonia (R05591, EC 3.5.5.1). Catalysed by nitrilase: APZ15_07105, APZ15_29805, APZ15_29835.
* Benzonitrile => Benzamide. Benzonitrile + H2O <=> Benzamide (R05596, EC 4.2.1.84). Catalysed by nitrile hydratase subunit alpha: APZ15_17550; nitrile hydratase subunit beta: APZ15_17555.
* Benzamide => Benzoate. Benzamide + H2O <=> Benzoate + Ammonia (R05590, EC 3.5.1.4). Catalysed by amidase: APZ15_04940, APZ15_17535, amiE (APZ15_18090), APZ15_21255, APZ15_21810, APZ15_29575, APZ15_38015.
* Links 4-Nitrobenzoate and 4-Hydroxylaminobenzoate. 4-Nitrobenzoate + 2 NADPH + 2 H+ <=> 4-Hydroxylaminobenzoate + 2 NADP+ + H2O (R13557, EC 1.7.1.-). Catalysed by 4-nitrobenzoate reductase: APZ15_03155.

Other genes on the map
* APZ15_24560: p-hydroxycinnamoyl CoA hydratase/lyase [K18383; EC 4.1.2.61]

This pathway is Aminobenzoate degradation - Burkholderia cepacia ATCC 25416.
KEGG pathway bcep00627
Class: Metabolism > Xenobiotics biodegradation and metabolism

Modules complete in this genome
* Anthranilate degradation, anthranilate => catechol (M00637)
